Path2Models BMID000000141954: Fatty acid biosynthesis
Organism: Salmonella typhimurium (strain 4/74)
43 reactions and 14 genes.
The model assigns no subsystems; reactions are grouped by the KEGG pathway of their KEGG reaction, so a group may be only a fragment of its pathway. Arrows are two-way because the pipeline did not curate directions.

1. R07765 (MNXR1839_i), EC 1.3.1.93
   H(+) + NADH(2-) + (2E)-Octadecenoyl-[acp] ⇌ Octadecanoyl-[acyl-carrier protein] + NAD(+)  (intracellular)
   Genes: STM474_1714
   KEGG R07765

2. Hexadecanoyl-[acyl-carrier protein]:malonyl-CoA C-acyltransferase(decarboxylating, oxoacyl- and enoyl-reducing) (MNXR1835_i), EC 1.3.1.9, 2.3.1.86
   H(+) + NADH(2-) + trans-Hexadec-2-enoyl-[acp] ⇌ NAD(+) + palmitoyl-[acyl-carrier protein]  (intracellular)
   Genes: STM474_1714
   KEGG R04969

3. R07762 (MNXR36453_i), EC 2.3.1.179, 2.3.1.199, 2.3.1.41
   CO(2) + 3-Oxostearoyl-[acp] + holo-[acyl-carrier protein] ⇌ carboxyacetyl-[acyl-carrier protein] + palmitoyl-[acyl-carrier protein]  (intracellular)
   Genes: STM474_1194 or STM474_2477
   KEGG R07762

4. Hexadecanoyl-[acyl-carrier protein:malonyl-CoA C-acyltransferase(decarboxylating, oxoacyl- and enoyl-reducing and thioester-hydrolysing) (MNXR1836_i), EC 1.3.1.10, 2.3.1.85
   H(+) + trans-Hexadec-2-enoyl-[acp] + NADPH ⇌ NADP(+) + palmitoyl-[acyl-carrier protein]  (intracellular)
   Genes: STM474_1714
   KEGG R04970

5. R07763 (MNXR192_i), EC 1.1.1.100
   H(+) + 3-Oxostearoyl-[acp] + NADPH ⇌ 3-Hydroxyoctadecanoyl-[acp] + NADP(+)  (intracellular)
   Genes: STM474_1192
   KEGG R07763

6. R07764 (MNXR148_i), EC 4.2.1.134
   H2O + (2E)-Octadecenoyl-[acp] ⇌ 3-Hydroxyoctadecanoyl-[acp]  (intracellular)
   Genes: STM474_0236
   KEGG R07764

7. (3R)-3-Hydroxypalmitoyl-[acyl-carrier-protein]:NADP+ oxidoreductase (MNXR190_i), EC 1.1.1.100, 2.3.1.85, 2.3.1.86
   H(+) + 3-oxopalmitoyl-[acyl-carrier protein] + NADPH ⇌ (3R)-3-Hydroxypalmitoyl-[acyl-carrier protein] + NADP(+)  (intracellular)
   Genes: STM474_1192
   KEGG R04543

8. (3R)-3-Hydroxypalmitoyl-[acyl-carrier-protein] hydro-lyase (MNXR146_i), EC 2.3.1.85, 2.3.1.86, 4.2.1.59, 4.2.1.61
   H2O + trans-Hexadec-2-enoyl-[acp] ⇌ (3R)-3-Hydroxypalmitoyl-[acyl-carrier protein]  (intracellular)
   Genes: STM474_0236 or STM474_1059
   KEGG R04544

9. (3R)-3-Hydroxytetradecanoyl-[acyl-carrier-protein]:NADP+ oxidoreductase (MNXR188_i), EC 1.1.1.100, 2.3.1.85, 2.3.1.86
   H(+) + 3-Oxotetradecanoyl-[acp] + NADPH ⇌ (3R)-3-Hydroxytetradecanoyl-[acyl-carrier protein] + NADP(+)  (intracellular)
   Genes: STM474_1192
   KEGG R04566

10. (3R)-3-Hydroxypalmitoyl-[acyl-carrier-protein] hydro-lyase (MNXR144_i), EC 2.3.1.85, 2.3.1.86, 4.2.1.59, 4.2.1.61
   H2O + trans-Tetradec-2-enoyl-[acp] ⇌ (3R)-3-Hydroxytetradecanoyl-[acyl-carrier protein]  (intracellular)
   Genes: STM474_0236 or STM474_1059
   KEGG R04568

11. (3R)-3-Hydroxydodecanoyl-[acyl-carrier-protein]:NADP+ oxidoreductase (MNXR186_i), EC 1.1.1.100, 2.3.1.85, 2.3.1.86
   H(+) + 3-Oxododecanoyl-[acp] + NADPH ⇌ (R)-3-Hydroxydodecanoyl-[acp] + NADP(+)  (intracellular)
   Genes: STM474_1192
   KEGG R04964

12. (3R)-3-Hydroxybutanoyl-[acyl-carrier-protein] hydro-lyase (MNXR142_i), EC 2.3.1.85, 2.3.1.86, 4.2.1.58, 4.2.1.59, 4.2.1.60, 4.2.1.61
   H2O + trans-Dodec-2-enoyl-[acp] ⇌ (R)-3-Hydroxydodecanoyl-[acp]  (intracellular)
   Genes: STM474_0236 or STM474_1059
   KEGG R04965

13. (3R)-3-Hydroxydecanoyl-[acyl-carrier-protein]:NADP+ oxidoreductase (MNXR185_i), EC 1.1.1.100, 2.3.1.85, 2.3.1.86
   H(+) + 3-Oxodecanoyl-[acp] + NADPH ⇌ (3R)-3-Hydroxydecanoyl-[acyl-carrier protein] + NADP(+)  (intracellular)
   Genes: STM474_1192
   KEGG R04534

14. (3R)-3-Hydroxybutanoyl-[acyl-carrier-protein] hydro-lyase (MNXR141_i), EC 2.3.1.85, 2.3.1.86, 4.2.1.58, 4.2.1.59, 4.2.1.60, 4.2.1.61
   H2O + trans-Dec-2-enoyl-[acp] ⇌ (3R)-3-Hydroxydecanoyl-[acyl-carrier protein]  (intracellular)
   Genes: STM474_0236 or STM474_1059
   KEGG R04535

15. (3R)-3-Hydroxyoctanoyl-[acyl-carrier-protein]:NADP+ oxidoreductase (MNXR196_i), EC 1.1.1.100, 2.3.1.85, 2.3.1.86
   H(+) + 3-Oxooctanoyl-[acp] + NADPH ⇌ (3R)-3-Hydroxyoctanoyl-[acyl-carrier protein] + NADP(+)  (intracellular)
   Genes: STM474_1192
   KEGG R04536

16. (3R)-3-Hydroxybutanoyl-[acyl-carrier-protein] hydro-lyase (MNXR152_i), EC 2.3.1.85, 2.3.1.86, 4.2.1.58, 4.2.1.59, 4.2.1.61
   H2O + trans-Oct-2-enoyl-[acp] ⇌ (3R)-3-Hydroxyoctanoyl-[acyl-carrier protein]  (intracellular)
   Genes: STM474_0236 or STM474_1059
   KEGG R04537

17. (3R)-3-Hydroxyhexanoyl-[acyl-carrier-protein]:NADP+ oxidoreductase (MNXR195_i), EC 1.1.1.100, 2.3.1.85, 2.3.1.86
   H(+) + 3-Oxohexanoyl-[acp] + NADPH ⇌ (R)-3-Hydroxyhexanoyl-[acp] + NADP(+)  (intracellular)
   Genes: STM474_1192
   KEGG R04953

18. (3R)-3-Hydroxybutanoyl-[acyl-carrier-protein] hydro-lyase (MNXR151_i), EC 2.3.1.85, 2.3.1.86, 4.2.1.58, 4.2.1.59
   H2O + trans-Hex-2-enoyl-[acp] ⇌ (R)-3-Hydroxyhexanoyl-[acp]  (intracellular)
   Genes: STM474_0236 or STM474_1059
   KEGG R04954

19. (3R)-3-Hydroxybutanoyl-[acyl-carrier protein]:NADP+ oxidoreductase (MNXR15709_i), EC 1.1.1.100, 2.3.1.85, 2.3.1.86
   H(+) + acetoacetyl-[acyl-carrier protein] + NADPH ⇌ NADP(+) + (3R)-3-Hydroxybutanoyl-[acyl-carrier protein]  (intracellular)
   Genes: STM474_1192
   KEGG R04533

20. (3R)-3-Hydroxybutanoyl-[acyl-carrier-protein] hydro-lyase (MNXR7646_i), EC 4.2.1.58, 4.2.1.59
   H2O + But-2-enoyl-[acyl-carrier protein] ⇌ (3R)-3-Hydroxybutanoyl-[acyl-carrier protein]  (intracellular)
   Genes: STM474_0236 or STM474_1059
   KEGG R04428

21. Tetradecanoyl-[acyl-carrier protein]:malonyl-CoA C-acyltransferase(decarboxylating, oxoacyl- and enoyl-reducing and thioester-hydrolysing) (MNXR1832_i), EC 1.3.1.10, 2.3.1.85
   H(+) + trans-Tetradec-2-enoyl-[acp] + NADPH ⇌ NADP(+) + myristoyl-[acyl-carrier protein]  (intracellular)
   Genes: STM474_1714
   KEGG R04967

22. Tetradecanoyl-[acyl-carrier protein]:malonyl-[acyl-carrier-protein] C-acyltransferase (decarboxylating) (MNXR36129_i), EC 2.3.1.179, 2.3.1.180, 2.3.1.41, 2.3.1.85, 2.3.1.86
   CO(2) + 3-oxopalmitoyl-[acyl-carrier protein] + holo-[acyl-carrier protein] ⇌ carboxyacetyl-[acyl-carrier protein] + myristoyl-[acyl-carrier protein]  (intracellular)
   Genes: STM474_1194 or STM474_2477
   KEGG R04968

23. Acyl-[acyl-carrier-protein]:malonyl-[acyl-carrier-protein] C-acyltransferase (decarboxylating) (MNXR36022_i), EC 2.3.1.179, 2.3.1.180, 2.3.1.41, 2.3.1.85, 2.3.1.86
   acetyl-[acyl-carrier protein] + carboxyacetyl-[acyl-carrier protein] ⇌ acetoacetyl-[acyl-carrier protein] + CO(2) + holo-[acyl-carrier protein]  (intracellular)
   Genes: STM474_1190 or STM474_2477 or STM474_1194
   KEGG R04355

24. acetyl-CoA:[acyl-carrier-protein] S-acetyltransferase (MNXR35617_i), EC 2.3.1.179, 2.3.1.180, 2.3.1.38, 2.3.1.41, 2.3.1.85, 2.3.1.86
   CoA + acetyl-[acyl-carrier protein] ⇌ acetyl-CoA(4-) + holo-[acyl-carrier protein]  (intracellular)
   Genes: STM474_1190
   KEGG R01624

25. dodecanoyl-[acyl-carrier-protein]:malonyl-[acyl-carrier-protein] C-acyltransferase (decarboxylating) (MNXR54913_i), EC 2.3.1.179, 2.3.1.180, 2.3.1.41, 2.3.1.85, 2.3.1.86
   CO(2) + 3-Oxotetradecanoyl-[acp] + holo-[acyl-carrier protein] ⇌ carboxyacetyl-[acyl-carrier protein] + a dodecanoyl-[acp]  (intracellular)
   Genes: STM474_1194 or STM474_2477
   KEGG R04726

26. Dodecanoyl-[acyl-carrier protein]:malonyl-CoA C-acyltransferase(decarboxylating, oxoacyl- and enoyl-reducing) (MNXR55308_i), EC 1.3.1.9, 2.3.1.86
   H(+) + NADH(2-) + trans-Dodec-2-enoyl-[acp] ⇌ a dodecanoyl-[acp] + NAD(+)  (intracellular)
   Genes: STM474_1714
   KEGG R04724

27. Dodecanoyl-[acyl-carrier protein]: malonyl-CoA C-acyltransferase(decarboxylating, oxoacyl- and enoyl-reducing and thioester-hydrolysing) (MNXR55309_i), EC 1.3.1.10, 2.3.1.85
   H(+) + trans-Dodec-2-enoyl-[acp] + NADPH ⇌ NADP(+) + a dodecanoyl-[acp]  (intracellular)
   Genes: STM474_1714
   KEGG R04725

28. Decanoyl-[acyl-carrier protein]:malonyl-CoA C-acyltransferase(decarboxylating, oxoacyl- and enoyl-reducing and thioester-hydrolysing) (MNXR1826_i), EC 1.3.1.10, 2.3.1.85
   H(+) + trans-Dec-2-enoyl-[acp] + NADPH ⇌ decanoyl-[acyl-carrier protein] + NADP(+)  (intracellular)
   Genes: STM474_1714
   KEGG R04962

29. Decanoyl-[acyl-carrier protein]:malonyl-[acyl-carrier-protein] C-acyltransferase (decarboxylating) (MNXR36128_i), EC 2.3.1.179, 2.3.1.180, 2.3.1.41, 2.3.1.85, 2.3.1.86
   CO(2) + 3-Oxododecanoyl-[acp] + holo-[acyl-carrier protein] ⇌ decanoyl-[acyl-carrier protein] + carboxyacetyl-[acyl-carrier protein]  (intracellular)
   Genes: STM474_1194 or STM474_2477
   KEGG R04963

30. Decanoyl-[acyl-carrier protein]:malonyl-CoA C-acyltransferase(decarboxylating, oxoacyl- and enoyl-reducing) (MNXR1825_i), EC 1.3.1.9, 2.3.1.86
   H(+) + NADH(2-) + trans-Dec-2-enoyl-[acp] ⇌ decanoyl-[acyl-carrier protein] + NAD(+)  (intracellular)
   Genes: STM474_1714
   KEGG R04961

31. Tetradecanoyl-[acyl-carrier protein]:malonyl-CoA C-acyltransferase(decarboxylating, oxoacyl- and enoyl-reducing) (MNXR1831_i), EC 1.3.1.9, 2.3.1.86
   H(+) + NADH(2-) + trans-Tetradec-2-enoyl-[acp] ⇌ myristoyl-[acyl-carrier protein] + NAD(+)  (intracellular)
   Genes: STM474_1714
   KEGG R04966

32. Octanoyl-[acyl-carrier protein]:malonyl-CoA C-acyltransferase(decarboxylating, oxoacyl- and enoyl-reducing) (MNXR1847_i), EC 1.3.1.9, 2.3.1.86
   H(+) + NADH(2-) + trans-Oct-2-enoyl-[acp] ⇌ NAD(+) + octanoyl-[acyl-carrier protein]  (intracellular)
   Genes: STM474_1714
   KEGG R04958

33. Hexanoyl-[acyl-carrier protein]:malonyl-CoA C-acyltransferase(decarboxylating, oxoacyl- and enoyl-reducing) (MNXR1845_i), EC 1.3.1.9, 2.3.1.86
   H(+) + NADH(2-) + trans-Hex-2-enoyl-[acp] ⇌ Hexanoyl-[acp] + NAD(+)  (intracellular)
   Genes: STM474_1714
   KEGG R04955

34. hexanoyl-[acyl-carrier protein]:malonyl-[acyl-carrier-protein] C-acyltransferase (decarboxylating) (MNXR36126_i), EC 2.3.1.179, 2.3.1.180, 2.3.1.41, 2.3.1.85, 2.3.1.86
   CO(2) + 3-Oxooctanoyl-[acp] + holo-[acyl-carrier protein] ⇌ carboxyacetyl-[acyl-carrier protein] + Hexanoyl-[acp]  (intracellular)
   Genes: STM474_1194 or STM474_2477
   KEGG R04957

35. Hexanoyl-[acyl-carrier protein]:oxoacyl- and enoyl-reducing and thioester-hydrolysing) (MNXR1846_i), EC 1.3.1.10, 2.3.1.85
   H(+) + trans-Hex-2-enoyl-[acp] + NADPH ⇌ Hexanoyl-[acp] + NADP(+)  (intracellular)
   Genes: STM474_1714
   KEGG R04956

36. Octanoyl-[acyl-carrier protein]:malonyl-CoA C-acyltransferase(decarboxylating, oxoacyl- and enoyl-reducing and thioester-hydrolysing) (MNXR1848_i), EC 1.3.1.10, 2.3.1.85
   H(+) + trans-Oct-2-enoyl-[acp] + NADPH ⇌ NADP(+) + octanoyl-[acyl-carrier protein]  (intracellular)
   Genes: STM474_1714
   KEGG R04959

37. Butyryl-[acyl-carrier protein]:malonyl-CoA C-acyltransferase(decarboxylating, oxoacyl- and enoyl-reducing and thioester-hydrolysing) (MNXR1844_i), EC 1.3.1.10
   H(+) + But-2-enoyl-[acyl-carrier protein] + NADPH ⇌ Butyryl-[acp] + NADP(+)  (intracellular)
   Genes: STM474_1714
   KEGG R04430

38. butyryl-[acyl-carrier protein]:malonyl-[acyl-carrier-protein] C-acyltransferase (decarboxylating) (MNXR36125_i), EC 2.3.1.179, 2.3.1.180, 2.3.1.41, 2.3.1.85, 2.3.1.86
   CO(2) + 3-Oxohexanoyl-[acp] + holo-[acyl-carrier protein] ⇌ carboxyacetyl-[acyl-carrier protein] + Butyryl-[acp]  (intracellular)
   Genes: STM474_1194 or STM474_2477
   KEGG R04952

39. Butyryl-[acyl-carrier protein]:malonyl-CoA C-acyltransferase(decarboxylating, oxoacyl- and enoyl-reducing) (MNXR1843_i), EC 1.3.1.9, 2.3.1.86
   H(+) + NADH(2-) + But-2-enoyl-[acyl-carrier protein] ⇌ Butyryl-[acp] + NAD(+)  (intracellular)
   Genes: STM474_1714
   KEGG R04429

40. Octanoyl-[acyl-carrier protein]:malonyl-[acyl-carrier-protein] C-acyltransferase (decarboxylating) (MNXR36127_i), EC 2.3.1.179, 2.3.1.180, 2.3.1.41, 2.3.1.85, 2.3.1.86
   CO(2) + 3-Oxodecanoyl-[acp] + holo-[acyl-carrier protein] ⇌ carboxyacetyl-[acyl-carrier protein] + octanoyl-[acyl-carrier protein]  (intracellular)
   Genes: STM474_1194 or STM474_2477
   KEGG R04960

41. Malonyl-CoA:[acyl-carrier-protein] S-malonyltransferase (MNXR35619_i), EC 2.3.1.0, 2.3.1.39, 2.3.1.85, 2.3.1.86
   CoA + carboxyacetyl-[acyl-carrier protein] ⇌ malonyl-CoA(5-) + holo-[acyl-carrier protein]  (intracellular)
   Genes: STM474_1191
   KEGG R01626

42. Acetyl-CoA:carbon-dioxide ligase (ADP-forming) (MNXR358_i), EC 6.4.1.2
   H(+) + malonyl-CoA(5-) + ADP + phosphate ⇌ acetyl-CoA(4-) + ATP + bicarbonate  (intracellular)
   Genes: STM474_0241 or STM474_2465 or STM474_3541 or STM474_3542
   KEGG R00742

43. Palmitate:CoA ligase (AMP-forming) (MNXR2003_i), EC 6.2.1.12, 6.2.1.3
   diphosphate(3-) + AMP + palmitoyl-CoA ⇌ palmitate + CoA + ATP  (intracellular)
   Genes: STM474_1840 or MetaCyc_GH9O_1395_MONOMER
   KEGG R01280

Genes: STM474_1714, STM474_0236, STM474_1194, STM474_2477, STM474_1192, STM474_1190, STM474_1059, STM474_1191, STM474_1840, MetaCyc_GH9O_1395_MONOMER, STM474_0241, STM474_2465, STM474_3541, STM474_3542